Pathway: Lipoic acid metabolism - Escherichia coli O9 HS (commensal)
KEGG pathway ecx00785
Organism: Escherichia coli O9 HS (commensal) (Prokaryotes > Bacteria > Enterobacteria > Escherichia)
The steps and any description are KEGG's general ones. This genome's genes are matched to them by orthology.
Class: Metabolism > Metabolism of cofactors and vitamins

## Pyruvate oxidation, pyruvate => acetyl-CoA (module M00307, complete in this genome)
1) Pyruvate + Thiamin diphosphate => 2-(alpha-Hydroxyethyl)thiamine diphosphate. Pyruvate + Thiamin diphosphate <=> 2-(alpha-Hydroxyethyl)thiamine diphosphate + CO2 (R00014, EC 1.2.4.1). Catalysed by pyruvate dehydrogenase E1 component: aceE (EcHS_A0118).
2) 2-(alpha-Hydroxyethyl)thiamine diphosphate + Enzyme N6-(lipoyl)lysine <=> [Dihydrolipoyllysine-residue acetyltransferase] S-acetyldihydrolipoyllysine + Thiamin diphosphate (R03270, EC 1.2.4.1). Catalysed by pyruvate dehydrogenase E1 component: aceE.
3) [Dihydrolipoyllysine-residue acetyltransferase] S-acetyldihydrolipoyllysine => Acetyl-CoA + Enzyme N6-(dihydrolipoyl)lysine. Acetyl-CoA + Enzyme N6-(dihydrolipoyl)lysine <=> CoA + [Dihydrolipoyllysine-residue acetyltransferase] S-acetyldihydrolipoyllysine (R02569, EC 2.3.1.12). Catalysed by pyruvate dehydrogenase E2 component (dihydrolipoyllysine-residue acetyltransferase): aceF (EcHS_A0119).
* Alternative to steps 1-3: Pyruvate => Acetyl-CoA. Pyruvate + CoA + NAD+ <=> Acetyl-CoA + CO2 + NADH + H+ (R00209, EC 1.2.1.104). Catalysed by pyruvate dehydrogenase E1 component: aceE; dihydrolipoyl dehydrogenase: lpdA (EcHS_A0120); pyruvate dehydrogenase E2 component (dihydrolipoyllysine-residue acetyltransferase): aceF. Alternatively: 2 Reduced ferredoxin + Acetyl-CoA + CO2 + 2 H+ <=> 2 Oxidized ferredoxin + Pyruvate + CoA (R01196, EC 1.2.7.1). Catalysed by pyruvate-ferredoxin/flavodoxin oxidoreductase: ydbK (EcHS_A1464). Alternatively: Pyruvate + CoA + Oxidized flavodoxin <=> Acetyl-CoA + CO2 + Reduced flavodoxin (R10866, EC 1.2.8.1). Catalysed by pyruvate-ferredoxin/flavodoxin oxidoreductase: ydbK.
4) Enzyme N6-(dihydrolipoyl)lysine <=> Enzyme N6-(lipoyl)lysine. Enzyme N6-(dihydrolipoyl)lysine + NAD+ <=> Enzyme N6-(lipoyl)lysine + NADH + H+ (R07618, EC 1.8.1.4). Catalysed by dihydrolipoyl dehydrogenase: lpdA.

## Lipoic acid biosynthesis, plants and bacteria, octanoyl-ACP => dihydrolipoyl-E2/H (module M00881, complete in this genome)
1) Octanoyl-[acp] => [Lipoyl-carrier protein E2]-N6-octanoyl-L-lysine. Octanoyl-[acp] + Lipoyl-carrier protein E2 <=> [Lipoyl-carrier protein E2]-N6-octanoyl-L-lysine + Acyl-carrier protein (R12427, EC 2.3.1.181). Catalysed by lipoyl(octanoyl) transferase: lipB (EcHS_A0682).
2) [Lipoyl-carrier protein E2]-N6-octanoyl-L-lysine => Enzyme N6-(dihydrolipoyl)lysine. [Lipoyl-carrier protein E2]-N6-octanoyl-L-lysine + [Fe-S] cluster scaffold protein carrying a [4Fe-4S]2+ cluster + 2 S-Adenosyl-L-methionine + 2 Reduced [2Fe-2S] ferredoxin + 8 H+ <=> Enzyme N6-(dihydrolipoyl)lysine + [Fe-S] cluster scaffold protein + 2 Hydrogen sulfide + 4 Fe2+ + 2 L-Methionine + 2 5'-Deoxyadenosine + 2 Oxidized [2Fe-2S] ferredoxin (R12423, EC 2.8.1.8). Catalysed by lipoyl synthase: lipA (EcHS_A0679).
3) From the substrate of step 1: Octanoyl-[acp] => [Glycine cleavage system H]-N6-octanoyl-L-lysine. Octanoyl-[acp] + Glycine cleavage system H <=> [Glycine cleavage system H]-N6-octanoyl-L-lysine + Acyl-carrier protein (R12428, EC 2.3.1.181). Catalysed by lipoyl(octanoyl) transferase: lipB.
4) [Glycine cleavage system H]-N6-octanoyl-L-lysine => Dihydrolipoylprotein. [Glycine cleavage system H]-N6-octanoyl-L-lysine + [Fe-S] cluster scaffold protein carrying a [4Fe-4S]2+ cluster + 2 S-Adenosyl-L-methionine + 2 Reduced [2Fe-2S] ferredoxin + 8 H+ <=> Dihydrolipoylprotein + [Fe-S] cluster scaffold protein + 2 Hydrogen sulfide + 4 Fe2+ + 2 L-Methionine + 2 5'-Deoxyadenosine + 2 Oxidized [2Fe-2S] ferredoxin (R12424, EC 2.8.1.8). Catalysed by lipoyl synthase: lipA.

## Glycine cleavage system (module M00621, complete in this genome)
1) Glycine + Lipoylprotein <=> [Protein]-S8-aminomethyldihydrolipoyllysine + CO2 (R03425, EC 1.4.4.2). Catalysed by glycine cleavage system P protein (glycine dehydrogenase): gcvP (EcHS_A3062).
2) [Protein]-S8-aminomethyldihydrolipoyllysine + Tetrahydrofolate <=> Dihydrolipoylprotein + 5,10-Methylenetetrahydrofolate + Ammonia (R04125, EC 2.1.2.10). Catalysed by glycine cleavage system T protein (aminomethyltransferase): gcvT (EcHS_A3064).
3) Dihydrolipoylprotein <=> Lipoylprotein. Dihydrolipoylprotein + NAD+ <=> Lipoylprotein + NADH + H+ (R03815, EC 1.8.1.4). Catalysed by dihydrolipoyl dehydrogenase: lpdA.
4) From the substrate of step 2: Glycine + Tetrahydrofolate => Ammonia + 5,10-Methylenetetrahydrofolate. Glycine + Tetrahydrofolate + NAD+ <=> 5,10-Methylenetetrahydrofolate + Ammonia + CO2 + NADH + H+ (R01221, EC 1.4.1.27). Catalysed by glycine cleavage system P protein (glycine dehydrogenase): gcvP; dihydrolipoyl dehydrogenase: lpdA; glycine cleavage system T protein (aminomethyltransferase): gcvT; glycine cleavage system H protein: gcvH (EcHS_A3063).

## Further reactions
* 2-Oxoglutarate + Thiamin diphosphate => 3-Carboxy-1-hydroxypropyl-ThPP. 2-Oxoglutarate + Thiamin diphosphate <=> 3-Carboxy-1-hydroxypropyl-ThPP + CO2 (R00621, EC 1.2.4.2). Catalysed by 2-oxoglutarate dehydrogenase E1 component: sucA (EcHS_A0773).
* 3-Carboxy-1-hydroxypropyl-ThPP + Enzyme N6-(lipoyl)lysine <=> [Dihydrolipoyllysine-residue succinyltransferase] S-succinyldihydrolipoyllysine + Thiamin diphosphate (R03316, EC 1.2.4.2). Catalysed by 2-oxoglutarate dehydrogenase E1 component: sucA.
* [Dihydrolipoyllysine-residue succinyltransferase] S-glutaryldihydrolipoyllysine => Enzyme N6-(dihydrolipoyl)lysine + Glutaryl-CoA. Glutaryl-CoA + Enzyme N6-(dihydrolipoyl)lysine <=> CoA + [Dihydrolipoyllysine-residue succinyltransferase] S-glutaryldihydrolipoyllysine (R02571, EC 2.3.1.61). Catalysed by 2-oxoglutarate dehydrogenase E2 component (dihydrolipoamide succinyltransferase): sucB (EcHS_A0774).
* [Dihydrolipoyllysine-residue succinyltransferase] S-succinyldihydrolipoyllysine => Succinyl-CoA + Enzyme N6-(dihydrolipoyl)lysine. Succinyl-CoA + Enzyme N6-(dihydrolipoyl)lysine <=> CoA + [Dihydrolipoyllysine-residue succinyltransferase] S-succinyldihydrolipoyllysine (R02570, EC 2.3.1.61). Catalysed by 2-oxoglutarate dehydrogenase E2 component (dihydrolipoamide succinyltransferase): sucB.
* (R)-Lipoate => Lipoyl-AMP. ATP + (R)-Lipoate <=> Diphosphate + Lipoyl-AMP (R07770, EC 6.3.1.20). Catalysed by lipoate---protein ligase: lplA (EcHS_A4621).
* Octanoic acid => [Lipoyl-carrier protein E2]-N6-octanoyl-L-lysine. ATP + Octanoic acid + Lipoyl-carrier protein E2 <=> [Lipoyl-carrier protein E2]-N6-octanoyl-L-lysine + AMP + Diphosphate (R12429, EC 6.3.1.20). Catalysed by lipoate---protein ligase: lplA.
* (R)-Lipoate => Lipoylprotein. ATP + (R)-Lipoate + Glycine cleavage system H <=> Lipoylprotein + AMP + Diphosphate (R12433, EC 6.3.1.20). Catalysed by lipoate---protein ligase: lplA.
* Dihydrolipoate => Dihydrolipoyl-AMP. ATP + Dihydrolipoate <=> Dihydrolipoyl-AMP + Diphosphate (R12434). Catalysed by lipoate---protein ligase: lplA.
* (R)-Lipoate => Enzyme N6-(lipoyl)lysine. ATP + (R)-Lipoate + Lipoyl-carrier protein E2 <=> Enzyme N6-(lipoyl)lysine + AMP + Diphosphate (R12449, EC 6.3.1.20). Catalysed by lipoate---protein ligase: lplA.

## Modules complete in this genome
* Glycine cleavage system (M00621)
* Pyruvate oxidation, pyruvate => acetyl-CoA (M00307)
* Lipoic acid biosynthesis, plants and bacteria, octanoyl-ACP => dihydrolipoyl-E2/H (M00881)
